Pathway: Valine, leucine and isoleucine biosynthesis - Curtobacterium sp. TC1
KEGG pathway curo00290
Organism: Curtobacterium sp. TC1 (Prokaryotes > Bacteria > Actinomycetota > Curtobacterium)
Genes are placed on KEGG's reference pathway by orthology. The organism may not use every step.
Only part of this genome's gene assignments is listed here.
Class: Metabolism > Amino acid metabolism

[Reactions]
L-Threonine => 2-Oxobutanoate. L-Threonine <=> 2-Oxobutanoate + Ammonia (R00996, EC 4.3.1.19). Catalysed by threonine dehydratase: ilvA (KZI27_05895).

[Modules complete in this genome]
Isoleucine biosynthesis, threonine => 2-oxobutanoate => isoleucine (M00570)
